Phenylalanine, tyrosine and tryptophan biosynthesis in an organism or community that the file does not name
Subsystem of Model Exported from COBRA Toolbox (davinsaviro/21soilGEMs), a genome-scale metabolic model of an organism or community that the file does not name. It holds 31 reactions and 26 genes.

reaction | equation | compartment | EC | gene rule | PMID
R00691: L-arogenate hydro-lyase (decarboxylating; L-phenylalanine-forming) | L-Arogenate ⇌ H2O + CO2 + L-Phenylalanine | cytoplasm | - | Cau_ji_chr_0324 | -
R00688: L-phenylalanine:NAD+ oxidoreductase (deaminating) | H2O + NAD+ + L-Phenylalanine ⇌ NADH + Ammonia + H+ + Phenylpyruvate | cytoplasm | - | Cau_ji_chr_1492 | -
R00694: L-Phenylalanine:2-oxoglutarate aminotransferase | 2-Oxoglutarate + L-Phenylalanine ⇌ L-Glutamate + Phenylpyruvate | cytoplasm | - | Cau_ji_chr_3032 or Cau_ji_chr_1550 or Cau_ji_chr_1097 | -
R00734: L-tyrosine:2-oxoglutarate aminotransferase | 2-Oxoglutarate + L-Tyrosine ⇌ L-Glutamate + 3-(4-Hydroxyphenyl)pyruvate | cytoplasm | - | Cau_ji_chr_3032 or Cau_ji_chr_1550 or Cau_ji_chr_1097 | -
R00986: Chorismate pyruvate-lyase (amino-accepting) | L-Glutamine + Chorismate ⇌ Pyruvate + L-Glutamate + Anthranilate | cytoplasm | - | Cau_ji_chr_2423 or Cau_ji_chr_2420 or Cau_ji_chr_0304 or Cau_ji_chr_2422 | -
R00985: chorismate pyruvate-lyase (amino-accepting; anthranilate-forming) | Ammonia + Chorismate ⇌ H2O + Pyruvate + Anthranilate | cytoplasm | - | Cau_ji_chr_2423 or Cau_ji_chr_2420 or Cau_ji_chr_0304 or Cau_ji_chr_2422 | -
R01073: N-(5-Phospho-D-ribosyl)anthranilate:pyrophosphate phosphoribosyl-transferase | Diphosphate + N-(5-Phospho-D-ribosyl)anthranilate ⇌ Anthranilate + 5-Phospho-alpha-D-ribose 1-diphosphate | cytoplasm | - | Cau_ji_chr_2423 | -
R01728: prephenate:NAD+ oxidoreductase(decarboxylating) | NAD+ + Prephenate ⇌ NADH + CO2 + H+ + 3-(4-Hydroxyphenyl)pyruvate | cytoplasm | - | Cau_ji_chr_1549 or Cau_ji_chr_4154 | -
R09830: L-Tyrosine:NAD+ oxidoreductase (deaminating) | H2O + NAD+ + L-Tyrosine ⇌ NADH + Ammonia + H+ + 3-(4-Hydroxyphenyl)pyruvate | cytoplasm | - | Cau_ji_chr_1492 | -
R01373: prephenate hydro-lyase (decarboxylating; phenylpyruvate-forming) | Prephenate ⇌ H2O + CO2 + Phenylpyruvate | cytoplasm | - | Cau_ji_chr_0324 | -
R01795: L-Phenylalanine,tetrahydrobiopterin:oxygen oxidoreductase (4-hydroxylating) | Oxygen + L-Phenylalanine + Tetrahydrobiopterin ⇌ H2O + L-Tyrosine + Dihydrobiopterin | cytoplasm | - | Cau_ji_chr_2099 | -
R00732: L-arogenate:NAD+ oxidoreductase | NAD+ + L-Arogenate ⇌ NADH + CO2 + H+ + L-Tyrosine | cytoplasm | - | Cau_ji_chr_1549 or Cau_ji_chr_4154 | -
R01826: Phosphoenolpyruvate:D-erythrose-4-phosphate C-(1-carboxyvinyl)transferase (phosphate hydrolysing, 2-carboxy-2-oxoethyl-forming) | H2O + Phosphoenolpyruvate + D-Erythrose 4-phosphate ⇌ Orthophosphate + 2-Dehydro-3-deoxy-D-arabino-heptonate 7-phosphate | cytoplasm | - | Cau_ji_chr_1652 | -
R03083: 2-Dehydro-3-deoxy-D-arabino-heptonate 7-phosphate phosphate-lyase (cyclyzing) | 2-Dehydro-3-deoxy-D-arabino-heptonate 7-phosphate ⇌ Orthophosphate + 3-Dehydroquinate | cytoplasm | - | Cau_ji_chr_3788 | -
R01872: L-quinate:NAD+ 3-oxidoreductase; | NAD+ + Quinate ⇌ NADH + H+ + 3-Dehydroquinate | cytoplasm | - | Cau_ji_chr_4574 | -
R01873: Quinate:pyrroloquinoline-quinone 3-oxidoreductase; | PQQ + Quinate ⇌ 3-Dehydroquinate + PQQH2 | cytoplasm | - | Cau_ji_chr_3968 or Cau_ji_chr_0164 | -
R03084: 3-Dehydroquinate hydro-lyase | 3-Dehydroquinate ⇌ H2O + 3-Dehydroshikimate | cytoplasm | - | Cau_ji_chr_4574 or Cau_ji_chr_2207 | -
R02413: Shikimate:NADP+ 3-oxidoreductase | NADP+ + Shikimate ⇌ NADPH + H+ + 3-Dehydroshikimate | cytoplasm | - | Cau_ji_chr_4574 | -
R02415: Shikimate:pyrroloquinoline-quinone 3-oxidoreductase | PQQ + Shikimate ⇌ PQQH2 + 3-Dehydroshikimate | cytoplasm | - | Cau_ji_chr_3968 or Cau_ji_chr_0164 | -
R06847: shikimate:NAD+ 3-oxidoreductase | NAD+ + Shikimate ⇌ NADH + H+ + 3-Dehydroshikimate | cytoplasm | - | Cau_ji_chr_4574 | -
R06846: L-quinate:NADP+ 3-oxidoreductase | NADP+ + Quinate ⇌ NADPH + H+ + 3-Dehydroquinate | cytoplasm | - | Cau_ji_chr_4574 | -
R02412: ATP:shikimate 3-phosphotransferase | ATP + Shikimate ⇌ ADP + Shikimate 3-phosphate | cytoplasm | - | Cau_ji_chr_3787 or Cau_ji_chr_3788 | -
R03460: phosphoenolpyruvate:3-phosphoshikimate 5-O-(1-carboxyvinyl)-transferase | Phosphoenolpyruvate + Shikimate 3-phosphate ⇌ Orthophosphate + 5-O-(1-Carboxyvinyl)-3-phosphoshikimate | cytoplasm | - | Cau_ji_chr_4154 | -
R01714: 5-O-(1-Carboxyvinyl)-3-phosphoshikimate phosphate-lyase (chorismate-forming) | 5-O-(1-Carboxyvinyl)-3-phosphoshikimate ⇌ Orthophosphate + Chorismate | cytoplasm | - | Cau_ji_chr_0836 | -
R01715: Chorismate pyruvatemutase | Chorismate ⇌ Prephenate | cytoplasm | - | Cau_ji_chr_0324 | -
R03509: N-(5-Phospho-beta-D-ribosyl)anthranilate ketol-isomerase | N-(5-Phospho-D-ribosyl)anthranilate ⇌ 1-(2-Carboxyphenylamino)-1-deoxy-D-ribulose 5-phosphate | cytoplasm | - | Cau_ji_chr_2424 or Cau_ji_chr_4605 or Cau_ji_chr_4533 | -
R03508: 1-(2-Carboxyphenylamino)-1-deoxy-D-ribulose-5-phosphate carboxy-lyase(cyclizing) | 1-(2-Carboxyphenylamino)-1-deoxy-D-ribulose 5-phosphate ⇌ H2O + CO2 + Indoleglycerol phosphate | cytoplasm | - | Cau_ji_chr_2424 | -
R02340: (1S,2R)-1-C-(indol-3-yl)glycerol 3-phosphate D-glyceraldehyde-3-phosphate-lyase | Indoleglycerol phosphate ⇌ D-Glyceraldehyde 3-phosphate + Indole | cytoplasm | - | Cau_ji_chr_4534 or Cau_ji_chr_4535 | -
R02722: L-serine hydro-lyase [adding 1-C-(indol-3-yl)glycerol 3-phosphate; L-tryptophan and glyceraldehyde-3-phosphate-forming] | L-Serine + Indoleglycerol phosphate ⇌ H2O + L-Tryptophan + D-Glyceraldehyde 3-phosphate | cytoplasm | - | Cau_ji_chr_4534 or Cau_ji_chr_4535 | -
R00674: L-serine hydro-lyase (adding indole; L-tryptophan-forming) | L-Serine + Indole ⇌ H2O + L-Tryptophan | cytoplasm | - | Cau_ji_chr_4534 or Cau_ji_chr_4535 | -
R10502: 3-benzylmalate:NAD+ oxidoreductase (decarboxylating) | NAD+ + 3-Benzylmalic acid ⇌ NADH + CO2 + H+ + 2-Oxo-4-phenylbutyric acid | cytoplasm | - | Cau_ji_chr_4388 | -